EMBL GEMs Mycoplasma hyopneumoniae J: Cell Envelope Biosynthesis
Organism: Mycoplasma hyopneumoniae J
3 reactions.
The model file names no subsystems; reactions are grouped by the subsystem or pathway that their identifiers have in BiGG, VMH, KEGG or MetaCyc, so a group may be only a fragment of its pathway.

reaction | equation | compartment | EC | gene rule | PMID
Fatty-acid-CoA ligase (hexadecenoate transport via vectoral Co-A coupling) | ATP [cytosol] + Coenzyme A [cytosol] + H+ [periplasm] + Hexadecenoate (n-C16:1) [periplasm] => AMP [cytosol] + H+ [cytosol] + Hexadecenoyl-CoA (n-C16:1CoA) [cytosol] + Diphosphate [cytosol] | several | - | - | -
Fatty-acid-CoA thioesterase (hexadecenoate) | H2O + Hexadecenoyl-CoA (n-C16:1CoA) => Coenzyme A + H+ + Hexadecenoate (n-C16:1) | cytosol | - | - | -
PBP substrate translocator | Undecaprenyl-diphospho-N-acetylmuramoyl-(N-acetylglucosamine)-L-ala-D-glu-meso-2,6-diaminopimeloyl-D-ala-D-ala [cytosol] <=> Undecaprenyl-diphospho-N-acetylmuramoyl-(N-acetylglucosamine)-L-ala-D-glu-meso-2,6-diaminopimeloyl-D-ala-D-ala [extracellular space] | several | - | - | -